One subsystem of SRR9219897.asm1 (Gibbons-Lab/2021_microbiome_course_data), a genome-scale metabolic model of an organism or community that the file does not name: 3 reactions and 3 genes.
The model file names no subsystems; reactions are grouped by the subsystem or pathway that their identifiers have in BiGG, VMH, KEGG or MetaCyc, so a group may be only a fragment of its pathway.

reaction | equation | compartment | EC | gene rule | PMID
Nicotinate-mononucleotide adenylyltransferase | ATP + Deamino-NAD+ + L-Glutamine + H2O -> AMP + L-Glutamate + H+ + NAD+ + Diphosphate | cytosol | 6.3.5.1 | k141_100_10 | -
Purine nucleoside phosphorylase | Phosphate + N Ribosylnicotinamide <-> H+ + Nicotinamide + Alpha-D-Ribose 1-phosphate | cytosol | 2.4.2.1 | k141_82_14 or k141_82_15 | -
Nucleotide phosphatase | H+ + Nicotinate + Alpha-D-Ribose 1-phosphate -> Nicotinate D-ribonucleoside + Phosphate | cytosol | 2.4.2.1 | k141_82_15 | -

Genes: k141_100_10, k141_82_15, k141_82_14

Subsystem: NAD Metabolism